Nitrotoluene degradation in Archaeoglobus profundus (strain DSM 5631 / JCM 9629 / NBRC 100127 / Av18)
Subsystem of Path2Models BMID000000141440, a genome-scale metabolic model of Archaeoglobus profundus (strain DSM 5631 / JCM 9629 / NBRC 100127 / Av18). It holds 2 reactions and 12 genes.
The model assigns no subsystems; reactions are grouped by the KEGG pathway of their KEGG reaction, so a group may be only a fragment of its pathway. Arrows are two-way because the pipeline did not curate directions.

1. R08035 (MNXR17779_i), EC 1.8.99.3
   2,4,6-triaminotoluene <-> 2,4-Diamino-6-hydroxylaminotoluene  (intracellular)
   Genes: dsrA or dsrB
   KEGG R08035

2. R08034 (MNXR17778_i), EC 1.12.7.2, 1.12.99.6, 1.2.7.1, 1.2.7.4, 1.2.99.2, 2.1.1.245
   2,4-Diamino-6-nitrotoluene <-> 2,4-Diamino-6-hydroxylaminotoluene  (intracellular)
   Genes: ARCPR_RS03785 or ARCPR_RS03790 or ARCPR_RS03795 or ARCPR_RS03800 or ARCPR_RS05300 or ARCPR_RS05305 or porA or ARCPR_RS05315 or ARCPR_RS05025 or ARCPR_RS05030
   KEGG R08034